EMBL GEMs Laribacter hongkongensis HLHK9: Lipids
Organism: Laribacter hongkongensis HLHK9
6 reactions and 4 genes.
The model file names no subsystems; reactions are grouped by the subsystem or pathway that their identifiers have in BiGG, VMH, KEGG or MetaCyc, so a group may be only a fragment of its pathway.

- Acetyl-CoA + Decanoyl CoA <=> 3-Oxododecanoyl-CoA + CoA in the cytosol. Acetyl CoA C acyltransferase  decanoyl CoA (EC 2.3.1.16), encoded by WP_012697082.1.
- Acetyl-CoA + Dodecanoyl CoA n C120CoA <=> 3-Oxotetradecanoyl-CoA + CoA in the cytosol. Acetyl CoA C acyltransferase  dodecanoyl CoA, encoded by WP_012697082.1.
- O2 + 2 2-Methylbutanoyl-CoA => 2 H2O + 2 Trans-2-Methylbut-2-enoyl-CoA in the cytosol. Acyl CoA dehydrogenase  2 methylbutnoyl CoA (EC 1.3.99.2), encoded by WP_012696475.1.
- NAD+ + Decanoyl CoA <=> Trans-Dec-2-enoyl-CoA + H+ + NADH in the cytosol. Acyl CoA dehydrogenase  decanoyl CoA (EC 1.1.1, 1.3.99.3), encoded by WP_012695708.1 or WP_012696475.1.
- NAD+ + Dodecanoyl CoA n C120CoA <=> H+ + NADH + Trans Dodec 2 enoyl CoA in the cytosol. Acyl CoA dehydrogenase  dodecanoyl CoA, encoded by WP_012695708.1 or WP_012696475.1.
- NAD+ + 3-Hydroxy-2-methylpropanoate => H+ + NADH + S Methylmalonate semialdehyde in the cytosol. 3 hydroxyacyl CoA dehydrogenase, encoded by WP_012697081.1.